A KEGG organism pathway
Organism: Campylobacter sp. VBCF_01 NA2 (Prokaryotes > Bacteria > Campylobacterota > Campylobacter)
Genes are placed on KEGG's reference pathway by orthology. The organism may not use every step.
Only part of this genome's gene assignments is listed here.

Reactions:
- (2S,4S)-4-Hydroxy-2,3,4,5-tetrahydrodipicolinate => 2,3,4,5-Tetrahydrodipicolinate. 2,3,4,5-Tetrahydrodipicolinate + NAD+ + H2O <=> (2S,4S)-4-Hydroxy-2,3,4,5-tetrahydrodipicolinate + NADH + H+ (R04198, EC 1.17.1.8). Catalysed by 4-hydroxy-tetrahydrodipicolinate reductase: dapB (PF027_07095).
- (2S,4S)-4-Hydroxy-2,3,4,5-tetrahydrodipicolinate => 2,3,4,5-Tetrahydrodipicolinate. 2,3,4,5-Tetrahydrodipicolinate + NADP+ + H2O <=> (2S,4S)-4-Hydroxy-2,3,4,5-tetrahydrodipicolinate + NADPH + H+ (R04199, EC 1.17.1.8). Catalysed by 4-hydroxy-tetrahydrodipicolinate reductase: dapB.

Name of this pathway: Monobactam biosynthesis - Campylobacter sp. VBCF_01 NA2
KEGG pathway camv00261
Class: Metabolism > Biosynthesis of other secondary metabolites
